Glycerophospholipid metabolism in Escherichia coli (genome 562.58133)
Subsystem of BiGGr 562_58133, a genome-scale metabolic model of Escherichia coli (genome 562.58133). It holds 39 reactions and 11 genes.
The model file names no subsystems; reactions are grouped by the subsystem or pathway that their identifiers have in BiGG, VMH, KEGG or MetaCyc, so a group may be only a fragment of its pathway.

1. Glycerophosphodiester phosphodiesterase (Glycerophosphocholine) (GPDDA1), EC 3.1.4.2, 3.1.4.46
   choline alfoscerate + water => choline + sn-glycerol 3-phosphate(2-) + hydron  (cytosol)
   Genes: ODIAKINP_00354

2. CDP-diacylglycerol synthetase (n-C16:0) (DASYN160), EC 2.7.7.41
   CTP(4-) + hydron + 1,2-dihexadecanoyl-sn-glycerol-3-phosphate(2-) => CDP-dipalmitoyl-sn-glycerol(2-) + diphosphate(3-)  (cytosol)
   Genes: ODIAKINP_03975

3. CDP-Diacylglycerol pyrophostatase (n-C16:0) (CDAPPA160), EC 3.6.1.26
   CDP-dipalmitoyl-sn-glycerol(2-) + water => cytidine 5'-monophosphate(2-) + 2 hydron + 1,2-dihexadecanoyl-sn-glycerol-3-phosphate(2-)  (cytosol)
   Genes: ODIAKINP_04745

4. aldose reductase (acetol) (ALR4x)
   hydroxyacetone + hydron + NADH(2-) => (R)-propane-1,2-diol + NAD(1-)  (cytosol)
   Genes: ODIAKINP_04710

5. Phosphatidate phosphatase (n-C16:0) (PAPA160), EC 3.1.3.4
   water + 1,2-dihexadecanoyl-sn-glycerol-3-phosphate(2-) => 1,2-dipalmitoyl-sn-glycerol + hydrogenphosphate  (cytosol)
   Genes: ODIAKINP_02840

6. diacylglycerol kinase (n-C16:0) (DAGK160), EC 2.7.1.107
   1,2-dipalmitoyl-sn-glycerol + ATP(4-) => ADP(3-) + hydron + 1,2-dihexadecanoyl-sn-glycerol-3-phosphate(2-)  (cytosol)
   Genes: ODIAKINP_04583

7. Glycerophosphodiester phosphodiesterase (Glycerophosphoinositol) (GPDDA5), EC 3.1.4.44
   1-(sn-glycero-3-O-phosphonato)-1D-myo-inositol + water => sn-glycerol 3-phosphate(2-) + hydron + myo-inositol  (cytosol)
   Genes: ODIAKINP_00354

8. Glycerophosphodiester phosphodiesterase (Glycerophosphocholine) (GPDDA1pp), EC 3.1.4.2, 3.1.4.46
   choline alfoscerate + water => choline + sn-glycerol 3-phosphate(2-) + hydron  (periplasm)
   Genes: ODIAKINP_01760

9. Glycerophosphodiester phosphodiesterase (Glycerophosphoinositol) (GPDDA5pp), EC 3.1.4.44
   1-(sn-glycero-3-O-phosphonato)-1D-myo-inositol + water => sn-glycerol 3-phosphate(2-) + hydron + myo-inositol  (periplasm)
   Genes: ODIAKINP_01760

10. Glycerophosphodiester phosphodiesterase (Glycerophosphoserine) (GPDDA3pp), EC 3.1.4.46
   sn-glycero-3-phosphoserine(1-) + water => sn-glycerol 3-phosphate(2-) + hydron + L-serine  (periplasm)
   Genes: ODIAKINP_01760

11. Glycerophosphodiester phosphodiesterase (Glycerophosphoglycerol) (GPDDA4), EC 3.1.4.46
   sn-glycero-3-phosphoglycerol(1-) + water => sn-glycerol 3-phosphate(2-) + glycerol + hydron  (cytosol)
   Genes: ODIAKINP_00354

12. Lysophospholipase L2 (2-acylglycerophosphoethanolamine, n-C14:0) (LPLIPAL2E140)
   PE(0:0/14:0) + water => glycerophosphatidylethanolamine + hydron + tetradecanoate  (cytosol)
   Genes: ODIAKINP_04860

13. Glycerophosphodiester phosphodiesterase (Glycerophosphoethanolamine) (GPDDA2), EC 3.1.4.2, 3.1.4.46
   glycerophosphatidylethanolamine + water => ethanolaminium(1+) + sn-glycerol 3-phosphate(2-) + hydron  (cytosol)
   Genes: ODIAKINP_00354

14. Phospholipase A1 (phosphatidylethanolamine, n-C16:0) (periplasm) (PLIPA1E160pp), EC 3.1.1.32
   water + 1,2-dihexadecanoyl-sn-glycero-3-phosphoethanolamine zwitterion => 2-hexadecanoyl-sn-glycero-3-phosphoethanolamine zwitterion + hydron + hexadecanoate  (periplasm)
   Genes: ODIAKINP_04865

15. Lysophospholipase L2 (2-acylglycerophosphoethanolamine, n-C18:0) (LPLIPAL2E180), EC 3.1.1.5
   2-octadecanoyl-sn-glycero-3-phosphoethanolamine + water => glycerophosphatidylethanolamine + hydron + octadecanoate  (cytosol)
   Genes: ODIAKINP_04860

16. 2-acyl-glycerophospho-ethanolamine acyltransferase (n-C18:0) (2AGPEAT180), EC 2.3.1.40
   2-octadecanoyl-sn-glycero-3-phosphoethanolamine + ATP(4-) + octadecanoate => adenosine 5'-monophosphate(2-) + 1,2-distearoylphosphatidylethanolamine zwitterion + diphosphate(3-)  (cytosol)
   Genes: ODIAKINP_01088

17. Phospholipase A1 (phosphatidylethanolamine, n-C18:0) (periplasm) (PLIPA1E180pp), EC 3.1.1.32
   water + 1,2-distearoylphosphatidylethanolamine zwitterion => 2-octadecanoyl-sn-glycero-3-phosphoethanolamine + hydron + octadecanoate  (periplasm)
   Genes: ODIAKINP_04865

18. Phosphatidate phosphatase (periplasmic, n-C14:0) (PAPA140pp)
   water + 1,2-dimyrsitoylphosphatidate(2-) => 1,2 ditetradecanoylglycerol + hydrogenphosphate  (periplasm)
   Genes: ODIAKINP_02840

19. Phosphatidate phosphatase (periplasmic, n-C16:0) (PAPA160pp), EC 3.1.3.4
   water + 1,2-dihexadecanoyl-sn-glycerol-3-phosphate(2-) => 1,2-dipalmitoyl-sn-glycerol + hydrogenphosphate  (periplasm)
   Genes: ODIAKINP_02840

20. Glycerophosphodiester phosphodiesterase (Glycerophosphoserine) (GPDDA3), EC 3.1.4.46
   sn-glycero-3-phosphoserine(1-) + water => sn-glycerol 3-phosphate(2-) + hydron + L-serine  (cytosol)
   Genes: ODIAKINP_00354

21. Lysophospholipase L1 (2-acylglycerophosphoglycerol, n-C18:0) (periplasm) (LPLIPAL1G180pp)
   1-octadecanoyl-sn-glycero-3-phospho-(1'-sn-glycerol)(1-) + water => sn-glycero-3-phosphoglycerol(1-) + hydron + octadecanoate  (periplasm)
   Genes: ODIAKINP_03674

22. Glycerophosphodiester phosphodiesterase (Glycerophosphoglycerol) (GPDDA4pp), EC 3.1.4.46
   sn-glycero-3-phosphoglycerol(1-) + water => sn-glycerol 3-phosphate(2-) + glycerol + hydron  (periplasm)
   Genes: ODIAKINP_01760

23. Lysophospholipase L1 (2-acylglycerophosphoglycerol, n-C16:0) (periplasm) (LPLIPAL1G160pp)
   1-hexadecanoyl-sn-glycero-3-phospho-(1'-sn-glycerol)(1-) + water => sn-glycero-3-phosphoglycerol(1-) + hydron + hexadecanoate  (periplasm)
   Genes: ODIAKINP_03674

24. Phospholipase A2 (phosphatidylethanolamine, n-C16:0) (periplasm) (PLIPA2E160pp)
   water + 1,2-dihexadecanoyl-sn-glycero-3-phosphoethanolamine zwitterion => 1-hexadecanoyl-sn-glycero-3-phosphoethanolamine zwitterion + hydron + hexadecanoate  (periplasm)
   Genes: ODIAKINP_04865

25. Lysophospholipase L1 (2-acylglycerophosphoethanolamine, n-C16:0) (periplasm) (LPLIPAL1E160pp)
   1-hexadecanoyl-sn-glycero-3-phosphoethanolamine zwitterion + water => glycerophosphatidylethanolamine + hydron + hexadecanoate  (periplasm)
   Genes: ODIAKINP_03674

26. Glycerophosphodiester phosphodiesterase (Glycerophosphoethanolamine) (GPDDA2pp), EC 3.1.4.2, 3.1.4.46
   glycerophosphatidylethanolamine + water => ethanolaminium(1+) + sn-glycerol 3-phosphate(2-) + hydron  (periplasm)
   Genes: ODIAKINP_01760

27. Lysophospholipase L1 (2-acylglycerophosphotidate, n-C18:0) (periplasm) (LPLIPAL1A180pp), EC 3.1.1.5
   1-stearoyl-sn-glycero-3-phosphate(2-) + water => sn-glycerol 3-phosphate(2-) + hydron + octadecanoate  (periplasm)
   Genes: ODIAKINP_03674

28. Lysophospholipase L1 (2-acylglycerophosphoethanolamine, n-C14:0) (periplasm) (LPLIPAL1E140pp)
   1-myristoyl-sn-glycero-3-phosphoethanolamine zwitterion + water => glycerophosphatidylethanolamine + hydron + tetradecanoate  (periplasm)
   Genes: ODIAKINP_03674

29. Lysophospholipase L1 (2-acylglycerophosphoglycerol, n-C14:0) (periplasm) (LPLIPAL1G140pp)
   1-tetradecanoyl-sn-glycero-3-phospho-(1'-sn-glycerol)(1-) + water => sn-glycero-3-phosphoglycerol(1-) + hydron + tetradecanoate  (periplasm)
   Genes: ODIAKINP_03674

30. Lysophospholipase L2 (2-acylglycerophosphoethanolamine, n-C16:0) (LPLIPAL2E160), EC 3.1.1.5
   2-hexadecanoyl-sn-glycero-3-phosphoethanolamine zwitterion + water => glycerophosphatidylethanolamine + hydron + hexadecanoate  (cytosol)
   Genes: ODIAKINP_04860

31. 2-acyl-glycerophospho-ethanolamine acyltransferase (n-C16:0) (2AGPEAT160), EC 2.3.1.40
   2-hexadecanoyl-sn-glycero-3-phosphoethanolamine zwitterion + ATP(4-) + hexadecanoate => adenosine 5'-monophosphate(2-) + 1,2-dihexadecanoyl-sn-glycero-3-phosphoethanolamine zwitterion + diphosphate(3-)  (cytosol)
   Genes: ODIAKINP_01088

32. Phospholipase A2 (phosphatidate, n-C16:0) (periplasm) (PLIPA2A160pp), EC 3.1.1.4
   water + 1,2-dihexadecanoyl-sn-glycerol-3-phosphate(2-) => 1-palmitoyl-sn-glycerol 3-phosphate(2-) + hydron + hexadecanoate  (periplasm)
   Genes: ODIAKINP_04865

33. Lysophospholipase L1 (2-acylglycerophosphotidate, n-C16:0) (periplasm) (LPLIPAL1A160pp), EC 3.1.1.5
   1-palmitoyl-sn-glycerol 3-phosphate(2-) + water => sn-glycerol 3-phosphate(2-) + hydron + hexadecanoate  (periplasm)
   Genes: ODIAKINP_03674

34. Lysophospholipase L1 (2-acylglycerophosphotidate, n-C12:0) (periplasm) (LPLIPAL1A120pp), EC 3.1.1.5
   1-lauroyl-sn-glycerol 3-phosphate(2-) + water => dodecanoate + sn-glycerol 3-phosphate(2-) + hydron  (periplasm)
   Genes: ODIAKINP_03674

35. Lysophospholipase L1 (2-acylglycerophosphoethanolamine, n-C12:0) (periplasm) (LPLIPAL1E120pp)
   PE(12:0/0:0) + water => dodecanoate + glycerophosphatidylethanolamine + hydron  (periplasm)
   Genes: ODIAKINP_03674

36. Phospholipase A2 (phosphatidylethanolamine, n-C18:0) (periplasm) (PLIPA2E180pp)
   water + 1,2-distearoylphosphatidylethanolamine zwitterion => 1-stearoyl-sn-glycero-3-phosphoethanolamine + hydron + octadecanoate  (periplasm)
   Genes: ODIAKINP_04865

37. Lysophospholipase L1 (2-acylglycerophosphoethanolamine, n-C18:0) (periplasm) (LPLIPAL1E180pp)
   1-stearoyl-sn-glycero-3-phosphoethanolamine + water => glycerophosphatidylethanolamine + hydron + octadecanoate  (periplasm)
   Genes: ODIAKINP_03674

38. diacylglycerol kinase (n-C14:0) (DAGK140)
   1,2 ditetradecanoylglycerol + ATP(4-) => ADP(3-) + hydron + 1,2-dimyrsitoylphosphatidate(2-)  (cytosol)
   Genes: ODIAKINP_04583

39. Phosphatidate phosphatase (n-C14:0) (PAPA140)
   water + 1,2-dimyrsitoylphosphatidate(2-) => 1,2 ditetradecanoylglycerol + hydrogenphosphate  (cytosol)
   Genes: ODIAKINP_02840